Cardiolipin Biosynthesis CL(14:1(11Z)/14:1(9Z)/18:1(11Z)/22:0) (SMP0008784, PW009642)

Organism: Saccharomyces cerevisiae
Category: Metabolite Pathway / Metabolic

Description:
The biosynthesis of cardiolipin (CL) begins in the endoplasmic reticulum. Glycerone phosphate interacts with an NADPH resulting in the release of NADP and glycerol 3-phosphate. Glycerol 3-phosphate reacts with glycerol-3-phosphate O-acyltransferase resulting in the release of 1-acyl-sn-glycerol 3-phosphate (lysophosphatidic acid or LysoPA). The resulting compound reacts with an acyl-CoA via lysophosphatidate acyltransferase, resulting in the release of a phosphatidic acid (PA or 1,2-diacyl-sn-glycerol 3-phosphate). Phosphatidic acid is transported to the mitochondrial outer membrane. Once in, it gets transported into the mitochondrial inner membrane. The phosphatidic acid reacts with cytidine triphosphate through a phosphatidate cytidyltransferase resulting in the release of a CDP-diacylglycerol (CDP-DG). The resulting compound reacts with a glycerol 3-phosphate through a CDP-diacylglycerol-glycerol-3-phosphate 3-phosphatidyltransferase resulting in the release of cytidine monophosphate and phosphatidylglycerophosphate (PGP). PGP reacts with phosphatidylglycerophosphatase GEP4 resulting in the release of phosphatidylglycerol (PG). PG reacts with a CDP-DG through a cardiolipin synthase resulting in the release of CL and cytidine monophosphate. Cardiolipin remodelling begins with the removal of an acyl chain to form 1-monolysocardiolipin (1-MLCL) via the lipase Cld1p. This is followed by the enzyme Taz1p transferring an acyl chain from a phospholipid (e.g. phosphatidylcholine) to reform cardiolipin.

Proteins:
Glycerol-3-phosphate O-acyltransferase 2 (GPT2, P36148); Glycerol-3-phosphate O-acyltransferase 1 (SCT1, P32784); acyl-CoA:lyso-phospholipid acyltransferase (ALE1, Q08548); Probable 1-acyl-sn-glycerol-3-phosphate acyltransferase (SLC1, P33333); Lipase 4 (TGL4, P36165); Lysophosphatidic acid:oleoyl-CoA acyltransferase 1 (LOA1, Q06508); Lipase 5 (TGL5, Q12043); CDP-diacylglycerol--glycerol-3-phosphate 3-phosphatidyltransferase (PGS1, P25578); Phosphatidate cytidylyltransferase, mitochondrial (TAM41, P53230); Phosphatidylglycerophosphatase GEP4, mitochondrial (GEP4, P38812); Protein UPS1, mitochondrial (UPS1, Q05776); Mitochondrial distribution and morphology protein 34 (MDM34, P53083); Phosphatidate cytidylyltransferase (CDS1, P38221); Mitochondrial distribution and morphology protein 35 (MDM35, O60200); Maintenance of mitochondrial morphology protein 1 (MMM1, P41800); Mitochondrial distribution and morphology protein 10 (MDM10, P18409); Mitochondrial distribution and morphology protein 12 (MDM12, Q92328); Cardiolipin synthase (CMP-forming) (CRD1, Q07560); lipase Cldp1 (CENPK1137D_3078, N1P9W4); transacylase Taz1p (CENPK1137D_1833, N1NWI7)

Metabolites:
(2E)-Hexadecenoyl-CoA; 1-MLCL(0:0/16:0/16:0/16:0); 1-palmitoylglycerol 3-phosphate; 2-MLCL(16:0/16:0/16:0/0:0); CDP-DG(14:1(11Z)/14:1(9Z)); CDP-DG(18:1(11Z)/22:0); CL(14:1(11Z)/14:1(9Z)/18:1(11Z)/22:0); Coenzyme A; Cytidine monophosphate; Cytidine triphosphate; Glycerol 3-phosphate; Glycerone phosphate; Hydrogen Ion; NADP; NADPH; PA(14:1(11Z)/14:1(9Z)); PG(16:0/16:0); PGP(16:0/16:0); Palmityl-CoA; Phosphate; Pyrophosphate; Water

Reactions:
1. Hydrogen Ion + Glycerone phosphate + NADPH => NADP + Glycerol 3-phosphate
2. (2E)-Hexadecenoyl-CoA + Glycerol 3-phosphate => Coenzyme A + 1-palmitoylglycerol 3-phosphate; enzyme: Glycerol-3-phosphate O-acyltransferase (GPT2, SCT1)
3. Palmityl-CoA + 1-palmitoylglycerol 3-phosphate => Coenzyme A + PA(14:1(11Z)/14:1(9Z)); enzyme: oleoyl-CoA: lysophosphatidate acyltransferase (LOA1, ALE1, TGL4, SLC1, TGL5)
4. Transport: PA(14:1(11Z)/14:1(9Z)) [Mitochondrial Outer Membrane] => PA(14:1(11Z)/14:1(9Z)) [Inner Membrane]; transporter: Ups1/Mdm35p heterodimer (UPS1, MDM35)
5. Transport: PA(14:1(11Z)/14:1(9Z)) [Endoplasmic Reticulum] => PA(14:1(11Z)/14:1(9Z)) [Mitochondrial Outer Membrane]; transporter: ERMES COMPLEX (MMM1, MDM12, MDM10, MDM34)
6. PA(14:1(11Z)/14:1(9Z)) + Cytidine triphosphate + Hydrogen Ion => CDP-DG(14:1(11Z)/14:1(9Z)) + Pyrophosphate; enzyme: Phosphatidate cytidylyltransferase (CDS1, TAM41); EC 2.7.7.41
7. CDP-DG(14:1(11Z)/14:1(9Z)) + Glycerol 3-phosphate => Cytidine monophosphate + PGP(16:0/16:0) + Hydrogen Ion; enzyme: CDP-diacylglycerol--glycerol-3-phosphate 3-phosphatidyltransferase (PGS1); EC 2.7.8.5
8. Water + PGP(16:0/16:0) => PG(16:0/16:0) + Phosphate; enzyme: Phosphatidylglycerophosphatase GEP4, mitochondrial (GEP4); EC 3.1.3.27
9. PG(16:0/16:0) + CDP-DG(18:1(11Z)/22:0) => Cytidine monophosphate + CL(14:1(11Z)/14:1(9Z)/18:1(11Z)/22:0) + Hydrogen Ion; enzyme: Cardiolipin synthase (CMP-forming) (CRD1); EC 2.7.8.41
10. CL(14:1(11Z)/14:1(9Z)/18:1(11Z)/22:0) => CL(14:1(11Z)/14:1(9Z)/18:1(11Z)/22:0) (the change is not specified)
11. CL(14:1(11Z)/14:1(9Z)/18:1(11Z)/22:0) => 1-MLCL(0:0/16:0/16:0/16:0); enzyme: lipase Cldp1 (CENPK1137D_3078)
12. 1-MLCL(0:0/16:0/16:0/16:0) => 2-MLCL(16:0/16:0/16:0/0:0)
13. 2-MLCL(16:0/16:0/16:0/0:0) => 2-MLCL(16:0/16:0/16:0/0:0) (the change is not specified)
14. 2-MLCL(16:0/16:0/16:0/0:0) => CL(14:1(11Z)/14:1(9Z)/18:1(11Z)/22:0); enzyme: transacylase Taz1p (CENPK1137D_1833)

References:
PMID 8196651, PMID 7961476, PMID 15210723, PMID 7476212, PMID 8789261, PMID 9169874, PMID 11544256, PMID 8196765, PMID 24374639, PMID 7608137, PMID 1332308, PMID 8972579, PMID 8203164